Recon3D_copy (cdanielmachado/fluxbound): Transport, extracellular (part 4 of 15)
Organism: Homo sapiens
2613 reactions and 264 genes.
The model file names no subsystems; reactions are grouped by the subsystem or pathway that their identifiers have in BiGG, VMH, KEGG or MetaCyc, so a group may be only a fragment of its pathway.

468. Y+LAT2 Utilized transport
   L-Cysteine [extracellular space] + Sodium [extracellular space] + L-Valine [cytosol] => L-Cysteine [cytosol] + Sodium [cytosol] + L-Valine [extracellular space]
   Genes: SLC7A6

469. Amino Acid-Polyamine-Organocation (APC) TCDB:2.A.3.8.15
   L-Citrulline [extracellular space] + L-Cysteine [cytosol] => L-Citrulline [cytosol] + L-Cysteine [extracellular space]
   Genes: SLC7A9

470. Y+LAT2 Utilized transport
   L-Citrulline [cytosol] + L-Lysine [extracellular space] <=> L-Citrulline [extracellular space] + L-Lysine [cytosol]
   Genes: SLC7A6

471. Y+LAT2 Utilized transport
   L-Citrulline [cytosol] + L-Histidine [extracellular space] <=> L-Citrulline [extracellular space] + L-Histidine [cytosol]
   Genes: SLC7A6

472. Amino Acid-Polyamine-Organocation (APC) TCDB:2.A.3.8.15
   L-Citrulline [extracellular space] + Glycine [cytosol] => L-Citrulline [cytosol] + Glycine [extracellular space]
   Genes: SLC7A9

473. Y+LAT2 Utilized transport
   L-Citrulline [cytosol] + Glycine [extracellular space] + Sodium [extracellular space] => L-Citrulline [extracellular space] + Glycine [cytosol] + Sodium [cytosol]
   Genes: SLC7A6

474. Amino Acid-Polyamine-Organocation (APC) TCDB:2.A.3.8.15
   L-Citrulline [extracellular space] + L-Glutamine [cytosol] => L-Citrulline [cytosol] + L-Glutamine [extracellular space]
   Genes: SLC7A9

475. Y+LAT2 Utilized transport
   L-Citrulline [cytosol] + Sodium [extracellular space] + L-Tyrosine [extracellular space] => L-Citrulline [extracellular space] + Sodium [cytosol] + L-Tyrosine [cytosol]
   Genes: SLC7A6

476. Amino Acid-Polyamine-Organocation (APC) TCDB:2.A.3.8.15
   L-Citrulline [extracellular space] + L-Methionine [cytosol] => L-Citrulline [cytosol] + L-Methionine [extracellular space]
   Genes: SLC7A9

477. Y+LAT2 Utilized transport
   L-Citrulline [cytosol] + L-Leucine [extracellular space] + Sodium [extracellular space] => L-Citrulline [extracellular space] + L-Leucine [cytosol] + Sodium [cytosol]
   Genes: SLC7A6

478. Amino Acid-Polyamine-Organocation (APC) TCDB:2.A.3.8.15
   L-Citrulline [extracellular space] + L-Tyrosine [cytosol] => L-Citrulline [cytosol] + L-Tyrosine [extracellular space]
   Genes: SLC7A9

479. Y+LAT2 Utilized transport
   L-Citrulline [cytosol] + Sodium [extracellular space] + L-Valine [extracellular space] => L-Citrulline [extracellular space] + Sodium [cytosol] + L-Valine [cytosol]
   Genes: SLC7A6

480. Amino Acid-Polyamine-Organocation (APC) TCDB:2.A.3.8.15
   L-Citrulline [extracellular space] + L-Leucine [cytosol] => L-Citrulline [cytosol] + L-Leucine [extracellular space]
   Genes: SLC7A9

481. Y+LAT2 Utilized transport
   L-Citrulline [cytosol] + Sodium [extracellular space] + L-Threonine [extracellular space] => L-Citrulline [extracellular space] + Sodium [cytosol] + L-Threonine [cytosol]
   Genes: SLC7A6

482. Amino Acid-Polyamine-Organocation (APC) TCDB:2.A.3.8.15
   L-Citrulline [extracellular space] + L-Valine [cytosol] => L-Citrulline [cytosol] + L-Valine [extracellular space]
   Genes: SLC7A9

483. Y+LAT2 Utilized transport
   L-Citrulline [cytosol] + L-Homoserine [extracellular space] + Sodium [extracellular space] => L-Citrulline [extracellular space] + L-Homoserine [cytosol] + Sodium [cytosol]
   Genes: SLC7A6

484. Amino Acid-Polyamine-Organocation (APC) TCDB:2.A.3.8.15
   L-Citrulline [extracellular space] + L-Isoleucine [cytosol] => L-Citrulline [cytosol] + L-Isoleucine [extracellular space]
   Genes: SLC7A9

485. Amino Acid-Polyamine-Organocation (APC) TCDB:2.A.3.3.2
   L-Citrulline [cytosol] <=> L-Citrulline [extracellular space]
   Genes: SLC7A2

486. Amino Acid-Polyamine-Organocation (APC) TCDB:2.A.3.8.15
   L-Citrulline [cytosol] + Ornithine [extracellular space] <=> L-Citrulline [extracellular space] + Ornithine [cytosol]
   Genes: SLC7A9

487. Amino Acid-Polyamine-Organocation (APC) TCDB:2.A.3.8.15
   L-Citrulline [extracellular space] + L-Serine [cytosol] => L-Citrulline [cytosol] + L-Serine [extracellular space]
   Genes: SLC7A9

488. Y+LAT2 Utilized transport
   L-Citrulline [cytosol] + L-Glutamine [extracellular space] + Sodium [extracellular space] => L-Citrulline [extracellular space] + L-Glutamine [cytosol] + Sodium [cytosol]
   Genes: SLC7A6

489. Amino Acid-Polyamine-Organocation (APC) TCDB:2.A.3.8.15
   L-Citrulline [extracellular space] + L-Tryptophan [cytosol] => L-Citrulline [cytosol] + L-Tryptophan [extracellular space]
   Genes: SLC7A9

490. Y+LAT2 Utilized transport
   L-Citrulline [cytosol] + Sodium [extracellular space] + L-Serine [extracellular space] => L-Citrulline [extracellular space] + Sodium [cytosol] + L-Serine [cytosol]
   Genes: SLC7A6

491. Amino Acid-Polyamine-Organocation (APC) TCDB:2.A.3.8.15
   L-Citrulline [extracellular space] + L-Phenylalanine [cytosol] => L-Citrulline [cytosol] + L-Phenylalanine [extracellular space]
   Genes: SLC7A9

492. Y+LAT2 Utilized transport
   L-Citrulline [cytosol] + L-Methionine [extracellular space] + Sodium [extracellular space] => L-Citrulline [extracellular space] + L-Methionine [cytosol] + Sodium [cytosol]
   Genes: SLC7A6

493. Amino Acid-Polyamine-Organocation (APC) TCDB:2.A.3.8.15
   L-Citrulline [extracellular space] + L-Proline [cytosol] => L-Citrulline [cytosol] + L-Proline [extracellular space]
   Genes: SLC7A9

494. Y+LAT2 Utilized transport
   L-Citrulline [cytosol] + Sodium [extracellular space] + L-Tryptophan [extracellular space] => L-Citrulline [extracellular space] + Sodium [cytosol] + L-Tryptophan [cytosol]
   Genes: SLC7A6

495. Amino Acid-Polyamine-Organocation (APC) TCDB:2.A.3.8.15
   L-Citrulline [extracellular space] + L-Threonine [cytosol] => L-Citrulline [cytosol] + L-Threonine [extracellular space]
   Genes: SLC7A9

496. Y+LAT2 Utilized transport
   L-Citrulline [cytosol] + Sodium [extracellular space] + L-Phenylalanine [extracellular space] => L-Citrulline [extracellular space] + Sodium [cytosol] + L-Phenylalanine [cytosol]
   Genes: SLC7A6

497. Amino Acid-Polyamine-Organocation (APC) TCDB:2.A.3.8.15
   L-Citrulline [extracellular space] + L-Homoserine [cytosol] => L-Citrulline [cytosol] + L-Homoserine [extracellular space]
   Genes: SLC7A9

498. Y+LAT2 Utilized transport
   L-Citrulline [cytosol] + L-Cysteine [extracellular space] + Sodium [extracellular space] => L-Citrulline [extracellular space] + L-Cysteine [cytosol] + Sodium [cytosol]
   Genes: SLC7A6

499. Y+LAT2 Utilized transport
   L-Citrulline [cytosol] + Sodium [extracellular space] + L-Proline [extracellular space] => L-Citrulline [extracellular space] + Sodium [cytosol] + L-Proline [cytosol]
   Genes: SLC7A6

500. Amino Acid-Polyamine-Organocation (APC) TCDB:2.A.3.8.1
   Glycine [extracellular space] + L-Proline [cytosol] <=> Glycine [cytosol] + L-Proline [extracellular space]
   Genes: SLC7A5

501. Secretion of Glycine  via Secretory Vesicle (ATP Driven)
   ATP [cytosol] + Glycine [cytosol] + H2O [cytosol] => ADP [cytosol] + Glycine [extracellular space] + H+ [cytosol] + Phosphate [cytosol]
   Genes: SLC32A1

502. Glycine transport via sodium symport
   Glycine [extracellular space] + Sodium [extracellular space] => Glycine [cytosol] + Sodium [cytosol]
   Genes: SLC38A1 or SLC6A14 or SLC38A2 or SLC38A4 or (SLC6A19 and CLTRN) or (SLC6A19 and ACE2)

503. L-Serine/Glycine reversible exchange
   Glycine [cytosol] + L-Serine [extracellular space] <=> Glycine [extracellular space] + L-Serine [cytosol]
   Genes: SLC7A10 and SLC3A2

504. L-threonine/glycine reversible exchange
   Glycine [cytosol] + L-Threonine [extracellular space] <=> Glycine [extracellular space] + L-Threonine [cytosol]
   Genes: SLC7A10 and SLC3A2

505. Amino Acid-Polyamine-Organocation (APC) TCDB:2.A.3.8.1
   Glycine [extracellular space] + L-Tryptophan [cytosol] <=> Glycine [cytosol] + L-Tryptophan [extracellular space]
   Genes: SLC7A5

506. Amino Acid-Polyamine-Organocation (APC) TCDB:2.A.3.8.1
   Glycine [extracellular space] + L-Phenylalanine [cytosol] <=> Glycine [cytosol] + L-Phenylalanine [extracellular space]
   Genes: SLC7A5

507. Amino Acid-Polyamine-Organocation (APC) TCDB:2.A.3.8.1
   Glycine [extracellular space] + L-Tyrosine [cytosol] <=> Glycine [cytosol] + L-Tyrosine [extracellular space]
   Genes: SLC7A5

508. Amino Acid-Polyamine-Organocation (APC) TCDB:2.A.3.8.1
   Glycine [extracellular space] + L-Valine [cytosol] <=> Glycine [cytosol] + L-Valine [extracellular space]
   Genes: SLC7A5

509. Amino Acid-Polyamine-Organocation (APC) TCDB:2.A.3.8.1
   Glycine [extracellular space] + L-Homoserine [cytosol] <=> Glycine [cytosol] + L-Homoserine [extracellular space]
   Genes: SLC7A5

510. Amino Acid-Polyamine-Organocation (APC) TCDB:2.A.3.8.1
   Glycine [extracellular space] + L-Isoleucine [cytosol] <=> Glycine [cytosol] + L-Isoleucine [extracellular space]
   Genes: SLC7A5

511. Y+LAT2 Utilized transport
   Glycine [cytosol] + Sodium [extracellular space] + L-Serine [extracellular space] => Glycine [extracellular space] + Sodium [cytosol] + L-Serine [cytosol]
   Genes: SLC7A6

512. Y+LAT2 Utilized transport
   L-Glutamine [cytosol] + Glycine [extracellular space] + Sodium [extracellular space] => L-Glutamine [extracellular space] + Glycine [cytosol] + Sodium [cytosol]
   Genes: SLC7A6

513. Amino Acid-Polyamine-Organocation (APC) TCDB:2.A.3.8.1
   L-Glutamine [extracellular space] + L-Proline [cytosol] <=> L-Glutamine [cytosol] + L-Proline [extracellular space]
   Genes: SLC7A5

514. Amino Acid-Polyamine-Organocation (APC) TCDB:2.A.3.8.1
   L-Glutamine [extracellular space] + L-Valine [cytosol] <=> L-Glutamine [cytosol] + L-Valine [extracellular space]
   Genes: SLC7A5

515. Amino Acid-Polyamine-Organocation (APC) TCDB:2.A.3.8.1
   L-Glutamine [extracellular space] + L-Isoleucine [cytosol] <=> L-Glutamine [cytosol] + L-Isoleucine [extracellular space]
   Genes: SLC7A5

516. Y+LAT2 Utilized transport
   L-Glutamine [cytosol] + Sodium [extracellular space] + L-Phenylalanine [extracellular space] => L-Glutamine [extracellular space] + Sodium [cytosol] + L-Phenylalanine [cytosol]
   Genes: SLC7A6

517. Y+LAT2 Utilized transport
   L-Glutamine [extracellular space] + L-Methionine [cytosol] + Sodium [extracellular space] => L-Glutamine [cytosol] + L-Methionine [extracellular space] + Sodium [cytosol]
   Genes: SLC7A6

518. Y+LAT2 Utilized transport
   L-Glutamine [cytosol] + Sodium [extracellular space] + L-Tyrosine [extracellular space] => L-Glutamine [extracellular space] + Sodium [cytosol] + L-Tyrosine [cytosol]
   Genes: SLC7A6

519. Y+LAT2 Utilized transport
   L-Glutamine [extracellular space] + Sodium [extracellular space] + L-Tryptophan [cytosol] => L-Glutamine [cytosol] + Sodium [cytosol] + L-Tryptophan [extracellular space]
   Genes: SLC7A6

520. Y+LAT2 Utilized transport
   L-Glutamine [cytosol] + L-Leucine [extracellular space] + Sodium [extracellular space] => L-Glutamine [extracellular space] + L-Leucine [cytosol] + Sodium [cytosol]
   Genes: SLC7A6

521. Y+LAT2 Utilized transport
   L-Glutamine [extracellular space] + Sodium [extracellular space] + L-Phenylalanine [cytosol] => L-Glutamine [cytosol] + Sodium [cytosol] + L-Phenylalanine [extracellular space]
   Genes: SLC7A6

522. Y+LAT2 Utilized transport
   L-Glutamine [cytosol] + Sodium [extracellular space] + L-Proline [extracellular space] => L-Glutamine [extracellular space] + Sodium [cytosol] + L-Proline [cytosol]
   Genes: SLC7A6

523. Y+LAT2 Utilized transport
   L-Glutamine [extracellular space] + L-Leucine [cytosol] + Sodium [extracellular space] => L-Glutamine [cytosol] + L-Leucine [extracellular space] + Sodium [cytosol]
   Genes: SLC7A6

524. Y+LAT2 Utilized transport
   L-Glutamine [cytosol] + Sodium [extracellular space] + L-Valine [extracellular space] => L-Glutamine [extracellular space] + Sodium [cytosol] + L-Valine [cytosol]
   Genes: SLC7A6

525. Y+LAT2 Utilized transport
   L-Glutamine [extracellular space] + L-Histidine [cytosol] + Sodium [extracellular space] => L-Glutamine [cytosol] + L-Histidine [extracellular space] + Sodium [cytosol]
   Genes: SLC7A6

526. Y+LAT2 Utilized transport
   L-Glutamine [cytosol] + L-Isoleucine [extracellular space] + Sodium [extracellular space] => L-Glutamine [extracellular space] + L-Isoleucine [cytosol] + Sodium [cytosol]
   Genes: SLC7A6

527. L-glutamine transport via diffusion
   L-Glutamine [extracellular space] <=> L-Glutamine [cytosol]
   Genes: SLC43A1

528. Amino Acid-Polyamine-Organocation (APC) TCDB:2.A.3.8.15
   L-Glutamine [cytosol] + Ornithine [extracellular space] => L-Glutamine [extracellular space] + Ornithine [cytosol]
   Genes: SLC7A9

529. L-alanine/glutamine reversible exchange
   D-Alanine [extracellular space] + L-Glutamine [cytosol] <=> D-Alanine [cytosol] + L-Glutamine [extracellular space]
   Genes: SLC7A10 and SLC3A2

530. Exit of D-alanine from the enterocytes
   D-Alanine [cytosol] => D-Alanine [extracellular space]

531. D-alanine/glycine reversible exchange
   D-Alanine [extracellular space] + Glycine [cytosol] <=> D-Alanine [cytosol] + Glycine [extracellular space]
   Genes: SLC7A10 and SLC3A2

532. Y+LAT2 Utilized transport
   Glycine [extracellular space] + Sodium [extracellular space] + L-Serine [cytosol] => Glycine [cytosol] + Sodium [cytosol] + L-Serine [extracellular space]
   Genes: SLC7A6

533. Y+LAT2 Utilized transport
   Glycine [cytosol] + L-Methionine [extracellular space] + Sodium [extracellular space] => Glycine [extracellular space] + L-Methionine [cytosol] + Sodium [cytosol]
   Genes: SLC7A6

534. Y+LAT2 Utilized transport
   Glycine [extracellular space] + Sodium [extracellular space] + L-Tryptophan [cytosol] => Glycine [cytosol] + Sodium [cytosol] + L-Tryptophan [extracellular space]
   Genes: SLC7A6

535. Y+LAT2 Utilized transport
   Glycine [cytosol] + Sodium [extracellular space] + L-Tryptophan [extracellular space] => Glycine [extracellular space] + Sodium [cytosol] + L-Tryptophan [cytosol]
   Genes: SLC7A6

536. Y+LAT2 Utilized transport
   Glycine [extracellular space] + Sodium [extracellular space] + L-Tyrosine [cytosol] => Glycine [cytosol] + Sodium [cytosol] + L-Tyrosine [extracellular space]
   Genes: SLC7A6

537. Y+LAT2 Utilized transport
   Glycine [cytosol] + Sodium [extracellular space] + L-Phenylalanine [extracellular space] => Glycine [extracellular space] + Sodium [cytosol] + L-Phenylalanine [cytosol]
   Genes: SLC7A6

538. Y+LAT2 Utilized transport
   Glycine [extracellular space] + L-Leucine [cytosol] + Sodium [extracellular space] => Glycine [cytosol] + L-Leucine [extracellular space] + Sodium [cytosol]
   Genes: SLC7A6

539. Y+LAT2 Utilized transport
   Glycine [cytosol] + Sodium [extracellular space] + L-Proline [extracellular space] => Glycine [extracellular space] + Sodium [cytosol] + L-Proline [cytosol]
   Genes: SLC7A6

540. Y+LAT2 Utilized transport
   Glycine [extracellular space] + L-Homoserine [cytosol] + Sodium [extracellular space] => Glycine [cytosol] + L-Homoserine [extracellular space] + Sodium [cytosol]
   Genes: SLC7A6

541. Y+LAT2 Utilized transport
   Glycine [cytosol] + Sodium [extracellular space] + L-Threonine [extracellular space] => Glycine [extracellular space] + Sodium [cytosol] + L-Threonine [cytosol]
   Genes: SLC7A6

542. Y+LAT2 Utilized transport
   Glycine [extracellular space] + L-Isoleucine [cytosol] + Sodium [extracellular space] => Glycine [cytosol] + L-Isoleucine [extracellular space] + Sodium [cytosol]
   Genes: SLC7A6

543. Y+LAT2 Utilized transport
   Glycine [cytosol] + L-Homoserine [extracellular space] + Sodium [extracellular space] => Glycine [extracellular space] + L-Homoserine [cytosol] + Sodium [cytosol]
   Genes: SLC7A6

544. Y+LAT2 Utilized transport
   Glycine [extracellular space] + L-Lysine [cytosol] + Sodium [extracellular space] => Glycine [cytosol] + L-Lysine [extracellular space] + Sodium [cytosol]
   Genes: SLC7A6

545. Amino Acid-Polyamine-Organocation (APC) TCDB:2.A.3.8.15
   Glycine [cytosol] + L-Histidine [extracellular space] => Glycine [extracellular space] + L-Histidine [cytosol]
   Genes: SLC7A9

546. Glycine Transport by B0At3
   Chloride [extracellular space] + Glycine [extracellular space] + Sodium [extracellular space] => Chloride [cytosol] + Glycine [cytosol] + Sodium [cytosol]
   Genes: SLC6A18 and CLTRN

547. Hydrolysis of Glycylleucine in the small intestine for cellular uptake, EC 3.4.11.2
   Glycylleucine + H2O <=> Glycine + L-Leucine  (cytosol)
   Genes: DPEP1 or CNDP2

548. Hydrolysis of Prolylglycine in the small intestine for cellular uptake, EC 3.4.13.18
   Glycylproline + H2O <=> Glycine + L-Proline  (cytosol)
   Genes: PEPD

549. Glycine reversible transport via proton symport
   Glycine [extracellular space] + H+ [extracellular space] <=> Glycine [cytosol] + H+ [cytosol]
   Genes: SLC36A2 or SLC36A1

550. Hydrolysis of glycylsarcosine for uptake
   Glycylsarcosine + H2O <=> Glycine + Sarcosine  (cytosol)
   Genes: TPP1

551. Transport of Glycine into the cell coupled with co-transport with Sodium and counter transport with proton by SNAT5 transporter.
   Glycine [extracellular space] + H+ [cytosol] + Sodium [extracellular space] <=> Glycine [cytosol] + H+ [extracellular space] + Sodium [cytosol]
   Genes: SLC38A5

552. Hydrolysis of leucylglycine, EC 3.4.11.1
   H2O + Leucylglycine <=> Glycine + L-Leucine  (cytosol)

553. D-Serine/Glycine reversible exchange
   Glycine [cytosol] + D-Serine [extracellular space] <=> Glycine [extracellular space] + D-Serine [cytosol]
   Genes: SLC7A10 and SLC3A2

554. Amino Acid-Polyamine-Organocation (APC) TCDB:2.A.3.8.1
   L-Glutamine [cytosol] + Glycine [extracellular space] <=> L-Glutamine [extracellular space] + Glycine [cytosol]
   Genes: SLC7A5

555. L-glutamine reversible transport via sodium symport
   L-Glutamine [extracellular space] + Sodium [extracellular space] => L-Glutamine [cytosol] + Sodium [cytosol]
   Genes: SLC38A1 or SLC6A14 or SLC38A2 or SLC38A4 or (SLC6A19 and CLTRN) or (SLC6A19 and ACE2)

556. Glutamine transport (Na, H coupled)
   L-Glutamine [extracellular space] + H+ [cytosol] + 2 Sodium [extracellular space] <=> L-Glutamine [cytosol] + H+ [extracellular space] + 2 Sodium [cytosol]
   Genes: SLC38A5 or SLC38A3

557. D-Serine/Glutamine reversible exchange
   L-Glutamine [cytosol] + D-Serine [extracellular space] <=> L-Glutamine [extracellular space] + D-Serine [cytosol]
   Genes: SLC7A10 and SLC3A2

558. L-serine/L-glutamine Na-dependent exchange (Gln-L in)
   L-Glutamine [extracellular space] + Sodium [extracellular space] + L-Serine [cytosol] => L-Glutamine [cytosol] + Sodium [cytosol] + L-Serine [extracellular space]
   Genes: SLC1A5

559. L-Serine/Glutamine reversible exchange
   L-Glutamine [cytosol] + L-Serine [extracellular space] <=> L-Glutamine [extracellular space] + L-Serine [cytosol]
   Genes: SLC7A10 and SLC3A2

560. L-threonine/L-glutamine Na-dependent exchange (Gln-L in)
   L-Glutamine [extracellular space] + Sodium [extracellular space] + L-Threonine [cytosol] => L-Glutamine [cytosol] + Sodium [cytosol] + L-Threonine [extracellular space]
   Genes: SLC1A5

561. L-serine/L-glutamine Na-dependent exchange (Ser-L in)
   L-Glutamine [cytosol] + Sodium [extracellular space] + L-Serine [extracellular space] => L-Glutamine [extracellular space] + Sodium [cytosol] + L-Serine [cytosol]
   Genes: SLC1A5

562. L-threonine/glycine reversible exchange
   L-Glutamine [cytosol] + L-Threonine [extracellular space] <=> L-Glutamine [extracellular space] + L-Threonine [cytosol]
   Genes: SLC7A10 and SLC3A2

563. Amino Acid-Polyamine-Organocation (APC) TCDB:2.A.3.8.1
   L-Glutamine [extracellular space] + L-Methionine [cytosol] <=> L-Glutamine [cytosol] + L-Methionine [extracellular space]
   Genes: SLC7A5

564. Amino Acid-Polyamine-Organocation (APC) TCDB:2.A.3.8.1
   L-Glutamine [extracellular space] + L-Tryptophan [cytosol] <=> L-Glutamine [cytosol] + L-Tryptophan [extracellular space]
   Genes: SLC7A5

565. Amino Acid-Polyamine-Organocation (APC) TCDB:2.A.3.8.1
   L-Glutamine [extracellular space] + L-Phenylalanine [cytosol] <=> L-Glutamine [cytosol] + L-Phenylalanine [extracellular space]
   Genes: SLC7A5

566. Amino Acid-Polyamine-Organocation (APC) TCDB:2.A.3.8.1
   L-Glutamine [extracellular space] + L-Tyrosine [cytosol] <=> L-Glutamine [cytosol] + L-Tyrosine [extracellular space]
   Genes: SLC7A5

567. Amino Acid-Polyamine-Organocation (APC) TCDB:2.A.3.8.1
   L-Glutamine [extracellular space] + L-Homoserine [cytosol] <=> L-Glutamine [cytosol] + L-Homoserine [extracellular space]
   Genes: SLC7A5

568. Y+LAT2 Utilized transport
   L-Glutamine [cytosol] + L-Methionine [extracellular space] + Sodium [extracellular space] => L-Glutamine [extracellular space] + L-Methionine [cytosol] + Sodium [cytosol]
   Genes: SLC7A6

569. Y+LAT2 Utilized transport
   L-Glutamine [extracellular space] + Glycine [cytosol] + Sodium [extracellular space] => L-Glutamine [cytosol] + Glycine [extracellular space] + Sodium [cytosol]
   Genes: SLC7A6

570. Y+LAT2 Utilized transport
   L-Glutamine [cytosol] + Sodium [extracellular space] + L-Tryptophan [extracellular space] => L-Glutamine [extracellular space] + Sodium [cytosol] + L-Tryptophan [cytosol]
   Genes: SLC7A6

571. Y+LAT2 Utilized transport
   L-Glutamine [extracellular space] + Sodium [extracellular space] + L-Tyrosine [cytosol] => L-Glutamine [cytosol] + Sodium [cytosol] + L-Tyrosine [extracellular space]
   Genes: SLC7A6

572. Y+LAT2 Utilized transport
   L-Glutamine [cytosol] + L-Homoserine [extracellular space] + Sodium [extracellular space] => L-Glutamine [extracellular space] + L-Homoserine [cytosol] + Sodium [cytosol]
   Genes: SLC7A6

573. Y+LAT2 Utilized transport
   L-Glutamine [extracellular space] + Sodium [extracellular space] + L-Proline [cytosol] => L-Glutamine [cytosol] + Sodium [cytosol] + L-Proline [extracellular space]
   Genes: SLC7A6

574. Amino Acid-Polyamine-Organocation (APC) TCDB:2.A.3.8.15
   L-Glutamine [cytosol] + L-Lysine [extracellular space] => L-Glutamine [extracellular space] + L-Lysine [cytosol]
   Genes: SLC7A9

575. Y+LAT2 Utilized transport
   L-Glutamine [extracellular space] + Sodium [extracellular space] + L-Valine [cytosol] => L-Glutamine [cytosol] + Sodium [cytosol] + L-Valine [extracellular space]
   Genes: SLC7A6

576. Amino Acid-Polyamine-Organocation (APC) TCDB:2.A.3.8.15
   L-Glutamine [cytosol] + L-Histidine [extracellular space] => L-Glutamine [extracellular space] + L-Histidine [cytosol]
   Genes: SLC7A9

577. Y+LAT2 Utilized transport
   L-Glutamine [extracellular space] + L-Homoserine [cytosol] + Sodium [extracellular space] => L-Glutamine [cytosol] + L-Homoserine [extracellular space] + Sodium [cytosol]
   Genes: SLC7A6

578. L-homoserine via sodium symport
   L-Homoserine [extracellular space] + Sodium [extracellular space] => L-Homoserine [cytosol] + Sodium [cytosol]
   Genes: SLC7A1 or SLC7A3 or SLC7A2

579. Amino Acid-Polyamine-Organocation (APC) TCDB:2.A.3.8.1
   L-Homoserine [cytosol] + L-Serine [extracellular space] <=> L-Homoserine [extracellular space] + L-Serine [cytosol]
   Genes: SLC7A5

580. Amino Acid-Polyamine-Organocation (APC) TCDB:2.A.3.8.1
   L-Homoserine [cytosol] + L-Tryptophan [extracellular space] <=> L-Homoserine [extracellular space] + L-Tryptophan [cytosol]
   Genes: SLC7A5

581. Y+LAT2 Utilized transport
   L-Homoserine [extracellular space] + Sodium [extracellular space] + L-Serine [cytosol] => L-Homoserine [cytosol] + Sodium [cytosol] + L-Serine [extracellular space]
   Genes: SLC7A6

582. Y+LAT2 Utilized transport
   L-Homoserine [cytosol] + L-Methionine [extracellular space] + Sodium [extracellular space] => L-Homoserine [extracellular space] + L-Methionine [cytosol] + Sodium [cytosol]
   Genes: SLC7A6

583. Y+LAT2 Utilized transport
   L-Homoserine [extracellular space] + Sodium [extracellular space] + L-Tryptophan [cytosol] => L-Homoserine [cytosol] + Sodium [cytosol] + L-Tryptophan [extracellular space]
   Genes: SLC7A6

584. Y+LAT2 Utilized transport
   L-Homoserine [cytosol] + Sodium [extracellular space] + L-Tyrosine [extracellular space] => L-Homoserine [extracellular space] + Sodium [cytosol] + L-Tyrosine [cytosol]
   Genes: SLC7A6

585. Y+LAT2 Utilized transport
   L-Homoserine [extracellular space] + Sodium [extracellular space] + L-Tyrosine [cytosol] => L-Homoserine [cytosol] + Sodium [cytosol] + L-Tyrosine [extracellular space]
   Genes: SLC7A6

586. Y+LAT2 Utilized transport
   L-Homoserine [cytosol] + L-Leucine [extracellular space] + Sodium [extracellular space] => L-Homoserine [extracellular space] + L-Leucine [cytosol] + Sodium [cytosol]
   Genes: SLC7A6

587. Y+LAT2 Utilized transport
   L-Homoserine [extracellular space] + Sodium [extracellular space] + L-Proline [cytosol] => L-Homoserine [cytosol] + Sodium [cytosol] + L-Proline [extracellular space]
   Genes: SLC7A6

588. Y+LAT2 Utilized transport
   L-Homoserine [cytosol] + Sodium [extracellular space] + L-Valine [extracellular space] => L-Homoserine [extracellular space] + Sodium [cytosol] + L-Valine [cytosol]
   Genes: SLC7A6

589. Y+LAT2 Utilized transport
   L-Homoserine [extracellular space] + Sodium [extracellular space] + Ornithine [cytosol] => L-Homoserine [cytosol] + Sodium [cytosol] + Ornithine [extracellular space]
   Genes: SLC7A6

590. Y+LAT2 Utilized transport
   L-Homoserine [cytosol] + Sodium [extracellular space] + L-Threonine [extracellular space] => L-Homoserine [extracellular space] + Sodium [cytosol] + L-Threonine [cytosol]
   Genes: SLC7A6

591. Y+LAT2 Utilized transport
   L-Histidine [cytosol] + L-Homoserine [extracellular space] + Sodium [extracellular space] => L-Histidine [extracellular space] + L-Homoserine [cytosol] + Sodium [cytosol]
   Genes: SLC7A6

592. L-histidine transport in via sodium symport
   L-Histidine [extracellular space] + Sodium [extracellular space] => L-Histidine [cytosol] + Sodium [cytosol]
   Genes: SLC6A14 or SLC38A2

593. Y+LAT2 Utilized transport
   L-Histidine [cytosol] + L-Methionine [extracellular space] + Sodium [extracellular space] => L-Histidine [extracellular space] + L-Methionine [cytosol] + Sodium [cytosol]
   Genes: SLC7A6

594. Amino Acid-Polyamine-Organocation (APC) TCDB:2.A.3.8.15
   L-Histidine [extracellular space] + L-Phenylalanine [cytosol] => L-Histidine [cytosol] + L-Phenylalanine [extracellular space]
   Genes: SLC7A9

595. Y+LAT2 Utilized transport
   L-Histidine [cytosol] + Sodium [extracellular space] + L-Tryptophan [extracellular space] => L-Histidine [extracellular space] + Sodium [cytosol] + L-Tryptophan [cytosol]
   Genes: SLC7A6

596. Amino Acid-Polyamine-Organocation (APC) TCDB:2.A.3.8.15
   L-Histidine [extracellular space] + L-Tyrosine [cytosol] => L-Histidine [cytosol] + L-Tyrosine [extracellular space]
   Genes: SLC7A9

597. Y+LAT2 Utilized transport
   L-Histidine [cytosol] + Sodium [extracellular space] + L-Phenylalanine [extracellular space] => L-Histidine [extracellular space] + Sodium [cytosol] + L-Phenylalanine [cytosol]
   Genes: SLC7A6

598. Amino Acid-Polyamine-Organocation (APC) TCDB:2.A.3.8.15
   L-Histidine [extracellular space] + L-Leucine [cytosol] => L-Histidine [cytosol] + L-Leucine [extracellular space]
   Genes: SLC7A9

599. Y+LAT2 Utilized transport
   L-Histidine [cytosol] + Sodium [extracellular space] + L-Proline [extracellular space] => L-Histidine [extracellular space] + Sodium [cytosol] + L-Proline [cytosol]
   Genes: SLC7A6

600. Amino Acid-Polyamine-Organocation (APC) TCDB:2.A.3.8.15
   L-Histidine [extracellular space] + L-Proline [cytosol] => L-Histidine [cytosol] + L-Proline [extracellular space]
   Genes: SLC7A9

601. Y+LAT2 Utilized transport
   L-Histidine [cytosol] + Sodium [extracellular space] + L-Threonine [extracellular space] => L-Histidine [extracellular space] + Sodium [cytosol] + L-Threonine [cytosol]
   Genes: SLC7A6

602. Amino Acid-Polyamine-Organocation (APC) TCDB:2.A.3.8.15
   L-Histidine [extracellular space] + L-Isoleucine [cytosol] => L-Histidine [cytosol] + L-Isoleucine [extracellular space]
   Genes: SLC7A9

603. Transport of L-Histidine with Symport of Sodium And Antiport of Proton by Snat5 Transporter
   H+ [cytosol] + L-Histidine [extracellular space] + Sodium [extracellular space] <=> H+ [extracellular space] + L-Histidine [cytosol] + Sodium [cytosol]
   Genes: SLC38A5

604. Histidine transport (Na, H coupled)
   H+ [cytosol] + L-Histidine [extracellular space] + 2 Sodium [extracellular space] <=> H+ [extracellular space] + L-Histidine [cytosol] + 2 Sodium [cytosol]
   Genes: SLC38A3

605. Y+LAT2 Utilized transport
   L-Histidine [cytosol] + L-Lysine [extracellular space] <=> L-Histidine [extracellular space] + L-Lysine [cytosol]
   Genes: SLC7A6

606. HMR 9593
   Chloride [extracellular space] + L-Histidine [extracellular space] + 2 Sodium [extracellular space] => Chloride [cytosol] + L-Histidine [cytosol] + 2 Sodium [cytosol]
   Genes: SLC6A14 or SLC6A9

607. Y+LAT2 Utilized transport
   L-Histidine [cytosol] + Ornithine [extracellular space] <=> L-Histidine [extracellular space] + Ornithine [cytosol]
   Genes: SLC7A6

608. L-histidine transport via diffusion (extracellular to cytosol)
   L-Histidine [extracellular space] => L-Histidine [cytosol]
   Genes: SLC38A4

609. Y+LAT2 Utilized transport
   Glycine [extracellular space] + L-Histidine [cytosol] + Sodium [extracellular space] => Glycine [cytosol] + L-Histidine [extracellular space] + Sodium [cytosol]
   Genes: SLC7A6

610. Amino Acid-Polyamine-Organocation (APC) TCDB:2.A.3.8.1
   Glycine [extracellular space] + L-Methionine [cytosol] <=> Glycine [cytosol] + L-Methionine [extracellular space]
   Genes: SLC7A5

611. Amino Acid-Polyamine-Organocation (APC) TCDB:2.A.3.8.1
   Glycine [extracellular space] + L-Leucine [cytosol] <=> Glycine [cytosol] + L-Leucine [extracellular space]
   Genes: SLC7A5

612. Y+LAT2 Utilized transport
   Glycine [cytosol] + Sodium [extracellular space] + L-Tyrosine [extracellular space] => Glycine [extracellular space] + Sodium [cytosol] + L-Tyrosine [cytosol]
   Genes: SLC7A6

613. Y+LAT2 Utilized transport
   Glycine [extracellular space] + L-Methionine [cytosol] + Sodium [extracellular space] => Glycine [cytosol] + L-Methionine [extracellular space] + Sodium [cytosol]
   Genes: SLC7A6

614. Y+LAT2 Utilized transport
   Glycine [cytosol] + L-Leucine [extracellular space] + Sodium [extracellular space] => Glycine [extracellular space] + L-Leucine [cytosol] + Sodium [cytosol]
   Genes: SLC7A6

615. Y+LAT2 Utilized transport
   Glycine [extracellular space] + Sodium [extracellular space] + L-Phenylalanine [cytosol] => Glycine [cytosol] + Sodium [cytosol] + L-Phenylalanine [extracellular space]
   Genes: SLC7A6

616. Y+LAT2 Utilized transport
   Glycine [cytosol] + Sodium [extracellular space] + L-Valine [extracellular space] => Glycine [extracellular space] + Sodium [cytosol] + L-Valine [cytosol]
   Genes: SLC7A6

617. Y+LAT2 Utilized transport
   Glycine [extracellular space] + Sodium [extracellular space] + L-Proline [cytosol] => Glycine [cytosol] + Sodium [cytosol] + L-Proline [extracellular space]
   Genes: SLC7A6

618. Y+LAT2 Utilized transport
   Glycine [cytosol] + L-Isoleucine [extracellular space] + Sodium [extracellular space] => Glycine [extracellular space] + L-Isoleucine [cytosol] + Sodium [cytosol]
   Genes: SLC7A6

619. Y+LAT2 Utilized transport
   Glycine [extracellular space] + Sodium [extracellular space] + L-Valine [cytosol] => Glycine [cytosol] + Sodium [cytosol] + L-Valine [extracellular space]
   Genes: SLC7A6

620. Amino Acid-Polyamine-Organocation (APC) TCDB:2.A.3.8.15
   Glycine [cytosol] + L-Lysine [extracellular space] => Glycine [extracellular space] + L-Lysine [cytosol]
   Genes: SLC7A9

621. Y+LAT2 Utilized transport
   Glycine [extracellular space] + Sodium [extracellular space] + L-Threonine [cytosol] => Glycine [cytosol] + Sodium [cytosol] + L-Threonine [extracellular space]
   Genes: SLC7A6

622. Amino Acid-Polyamine-Organocation (APC) TCDB:2.A.3.8.15
   Glycine [cytosol] + Ornithine [extracellular space] => Glycine [extracellular space] + Ornithine [cytosol]
   Genes: SLC7A9

623. Y+LAT2 Utilized transport
   Glycine [extracellular space] + Sodium [extracellular space] + Ornithine [cytosol] => Glycine [cytosol] + Sodium [cytosol] + Ornithine [extracellular space]
   Genes: SLC7A6

624. Ornithine transport via diffusion
   Ornithine [extracellular space] => Ornithine [cytosol]
   Genes: SLC7A2 or SLC7A1 or SLC7A3

625. Y+LAT2 Utilized transport
   Sodium [extracellular space] + Ornithine [cytosol] + L-Phenylalanine [extracellular space] => Sodium [cytosol] + Ornithine [extracellular space] + L-Phenylalanine [cytosol]
   Genes: SLC7A6

626. Amino Acid-Polyamine-Organocation (APC) TCDB:2.A.3.8.15
   Ornithine [extracellular space] + L-Phenylalanine [cytosol] => Ornithine [cytosol] + L-Phenylalanine [extracellular space]
   Genes: SLC7A9

627. Y+LAT2 Utilized transport
   Sodium [extracellular space] + Ornithine [cytosol] + L-Tyrosine [extracellular space] => Sodium [cytosol] + Ornithine [extracellular space] + L-Tyrosine [cytosol]
   Genes: SLC7A6

628. Amino Acid-Polyamine-Organocation (APC) TCDB:2.A.3.8.15
   Ornithine [extracellular space] + L-Tyrosine [cytosol] => Ornithine [cytosol] + L-Tyrosine [extracellular space]
   Genes: SLC7A9

629. Y+LAT2 Utilized transport
   Sodium [extracellular space] + Ornithine [cytosol] + L-Proline [extracellular space] => Sodium [cytosol] + Ornithine [extracellular space] + L-Proline [cytosol]
   Genes: SLC7A6

630. Amino Acid-Polyamine-Organocation (APC) TCDB:2.A.3.8.15
   Ornithine [extracellular space] + L-Valine [cytosol] => Ornithine [cytosol] + L-Valine [extracellular space]
   Genes: SLC7A9

631. Y+LAT2 Utilized transport
   Sodium [extracellular space] + Ornithine [cytosol] + L-Valine [extracellular space] => Sodium [cytosol] + Ornithine [extracellular space] + L-Valine [cytosol]
   Genes: SLC7A6

632. Amino Acid-Polyamine-Organocation (APC) TCDB:2.A.3.8.15
   L-Homoserine [cytosol] + Ornithine [extracellular space] => L-Homoserine [extracellular space] + Ornithine [cytosol]
   Genes: SLC7A9

633. Major Facilitator(MFS) TCDB:2.A.1.44.1
   L-Homoserine [extracellular space] <=> L-Homoserine [cytosol]
   Genes: SLC43A1

634. Amino Acid-Polyamine-Organocation (APC) TCDB:2.A.3.8.1
   L-Homoserine [cytosol] + L-Methionine [extracellular space] <=> L-Homoserine [extracellular space] + L-Methionine [cytosol]
   Genes: SLC7A5

635. Amino Acid-Polyamine-Organocation (APC) TCDB:2.A.3.8.1
   L-Homoserine [cytosol] + L-Phenylalanine [extracellular space] <=> L-Homoserine [extracellular space] + L-Phenylalanine [cytosol]
   Genes: SLC7A5

636. Amino Acid-Polyamine-Organocation (APC) TCDB:2.A.3.8.1
   L-Homoserine [cytosol] + L-Tyrosine [extracellular space] <=> L-Homoserine [extracellular space] + L-Tyrosine [cytosol]
   Genes: SLC7A5

637. Amino Acid-Polyamine-Organocation (APC) TCDB:2.A.3.8.1
   L-Homoserine [cytosol] + L-Leucine [extracellular space] <=> L-Homoserine [extracellular space] + L-Leucine [cytosol]
   Genes: SLC7A5

638. Amino Acid-Polyamine-Organocation (APC) TCDB:2.A.3.8.1
   L-Homoserine [cytosol] + L-Proline [extracellular space] <=> L-Homoserine [extracellular space] + L-Proline [cytosol]
   Genes: SLC7A5

639. Amino Acid-Polyamine-Organocation (APC) TCDB:2.A.3.8.1
   L-Homoserine [cytosol] + L-Valine [extracellular space] <=> L-Homoserine [extracellular space] + L-Valine [cytosol]
   Genes: SLC7A5

640. Amino Acid-Polyamine-Organocation (APC) TCDB:2.A.3.8.1
   L-Homoserine [cytosol] + L-Threonine [extracellular space] <=> L-Homoserine [extracellular space] + L-Threonine [cytosol]
   Genes: SLC7A5

641. Amino Acid-Polyamine-Organocation (APC) TCDB:2.A.3.8.1
   L-Homoserine [extracellular space] + L-Isoleucine [cytosol] <=> L-Homoserine [cytosol] + L-Isoleucine [extracellular space]
   Genes: SLC7A5

642. Y+LAT2 Utilized transport
   L-Homoserine [cytosol] + Sodium [extracellular space] + L-Serine [extracellular space] => L-Homoserine [extracellular space] + Sodium [cytosol] + L-Serine [cytosol]
   Genes: SLC7A6

643. Y+LAT2 Utilized transport
   L-Homoserine [extracellular space] + L-Methionine [cytosol] + Sodium [extracellular space] => L-Homoserine [cytosol] + L-Methionine [extracellular space] + Sodium [cytosol]
   Genes: SLC7A6

644. Y+LAT2 Utilized transport
   L-Homoserine [cytosol] + Sodium [extracellular space] + L-Tryptophan [extracellular space] => L-Homoserine [extracellular space] + Sodium [cytosol] + L-Tryptophan [cytosol]
   Genes: SLC7A6